One subsystem of SRR9274718.asm1 (Gibbons-Lab/2021_microbiome_course_data), a genome-scale metabolic model of an organism or community that the file does not name: 29 reactions and 19 genes.
The model file names no subsystems; reactions are grouped by the subsystem or pathway that their identifiers have in BiGG, VMH, KEGG or MetaCyc, so a group may be only a fragment of its pathway.

1. 4-aminobutyrate transaminase, EC 2.6.1.19
   4-Aminobutanoate + 2-Oxoglutarate → L-Glutamate + Succinic semialdehyde  (cytosol)
   Genes: k141_29_147

2. N-acetylglutamate synthase, EC 2.3.1.1
   Acetyl-CoA + L-Glutamate → N-Acetyl-L-glutamate + CoA + H+  (cytosol)
   Genes: k141_29_148 or k141_29_149

3. Acetylglutamate kinase, EC 2.7.2.8
   N-Acetyl-L-glutamate + ATP → N-Acetyl-L-glutamyl 5-phosphate + ADP  (cytosol)
   Genes: k141_29_148

4. N-acetyl-g-glutamyl-phosphate reductase, EC 1.2.1.38
   N-Acetyl-L-glutamate 5-semialdehyde + NADP+ + Phosphate ⇌ N-Acetyl-L-glutamyl 5-phosphate + H+ + NADPH  (cytosol)
   Genes: k141_29_150

5. Acetylornithine transaminase, EC 2.6.1.11
   N2-Acetyl-L-ornithine + 2-Oxoglutarate ⇌ N-Acetyl-L-glutamate 5-semialdehyde + L-Glutamate  (cytosol)
   Genes: k141_29_147

6. Glutamate 5-kinase, EC 2.7.2.11
   ATP + L-Glutamate → ADP + L-Glutamate 5-phosphate  (cytosol)
   Genes: k141_29_115 or k141_6_285

7. Glutamate-5-semialdehyde dehydrogenase, EC 1.2.1.41
   L-Glutamate 5-phosphate + H+ + NADPH → L-Glutamate 5-semialdehyde + NADP+ + Phosphate  (cytosol)
   Genes: k141_29_115

8. L-glutamate 5-semialdehyde dehydratase (spontaneous)
   L-Glutamate 5-semialdehyde → 1-Pyrroline-5-carboxylate + H2O + H+  (cytosol)
   Genes: none (spontaneous)

9. Pyrroline-5-carboxylate reductase, EC 1.5.1.2
   1-Pyrroline-5-carboxylate + 2 H+ + NADPH → NADP+ + L-Proline  (cytosol)
   Genes: k141_39_16

10. Pyrroline-5-carboxylate reductase(nadh), EC 1.5.1.2, 1.5.99.8
   1-Pyrroline-5-carboxylate + 2 H+ + NADH → NAD+ + L-Proline  (cytosol)
   Genes: k141_39_16

11. Ornithine transaminase, EC 2.6.1.13
   2-Oxoglutarate + Ornithine ⇌ L-Glutamate 5-semialdehyde + L-Glutamate  (cytosol)
   Genes: k141_29_147

12. Glutamate 5 semialdehyde dehydrogenase, EC 1.2.1.41
   L-Glutamate 5-phosphate + H+ + NADH → L-Glutamate 5-semialdehyde + NAD+ + Phosphate  (cytosol)
   Genes: k141_29_115

13. Succinate-semialdehyde dehydrogenase (NAD), EC 1.2.1.16, 1.2.1.24
   H2O + NAD+ + Succinic semialdehyde → 2 H+ + NADH + Succinate  (cytosol)
   Genes: k141_6_211

14. Succinate-semialdehyde dehydrogenase (NADP), EC 1.2.1.16, 1.2.1.79
   H2O + NADP+ + Succinic semialdehyde → 2 H+ + NADPH + Succinate  (cytosol)
   Genes: k141_6_211

15. Acetylornithine deacetylase, EC 3.5.1.14, 3.5.1.16
   N2-Acetyl-L-ornithine + H2O → Acetate + Ornithine  (cytosol)
   Genes: k141_29_149 or k141_34_222

16. Ornithine carbamoyltransferase, EC 2.1.3.3
   Carbamoyl phosphate + Ornithine ⇌ L-Citrulline + H+ + Phosphate  (cytosol)
   Genes: k141_29_146

17. Argininosuccinate synthase, EC 6.3.4.5
   L-Aspartate + ATP + L-Citrulline → AMP + N(omega)-(L-Arginino)succinate + H+ + Diphosphate  (cytosol)
   Genes: k141_29_143 or k141_29_144

18. Argininosuccinate lyase, EC 4.3.2.1
   N(omega)-(L-Arginino)succinate ⇌ L-Arginine + Fumarate  (cytosol)
   Genes: k141_29_143 or k141_39_69

19. L Arginine pyruvate transaminase, EC 2.6.1.84
   L-Arginine + Pyruvate ⇌ 2-Oxoarginine + L-Alanine  (cytosol)
   Genes: k141_6_284

20. Adenosylmethionine decarboxylase, EC 4.1.1.50
   S-Adenosyl-L-methionine + H+ → S-Adenosylmethioninamine + CO2  (cytosol)

21. Spermidine synthase, EC 2.5.1.16
   S-Adenosylmethioninamine + Putrescine → 5-Methylthioadenosine + H+ + Spermidine  (cytosol)

22. Methylthioadenosine nucleosidase, EC 3.2.2.16, 3.2.2.9
   5-Methylthioadenosine + H2O → 5-Methylthio-D-ribose + Adenine  (cytosol)
   Genes: k141_6_254

23. 5-methylthioribose kinase, EC 2.7.1.100
   5-Methylthio-D-ribose + ATP → 5-Methylthio-5-deoxy-D-ribose 1-phosphate + ADP + H+  (cytosol)

24. 5-methylthioribose-1-phosphate isomerase, EC 5.3.1.23
   5-Methylthio-5-deoxy-D-ribose 1-phosphate ⇌ 5-Methylthio-5-deoxy-D-ribulose 1-phosphate  (cytosol)

25. Carbamoyl-phosphate synthase (glutamine-hydrolysing), EC 6.3.5.5
   2 ATP + L-Glutamine + H2O + Bicarbonate → 2 ADP + Carbamoyl phosphate + L-Glutamate + 2 H+ + Phosphate  (cytosol)
   Genes: k141_39_88 or k141_39_89 or k141_44_52 or (k141_39_88 and k141_39_89) or (k141_39_88 and k141_6_316)

26. L erythro 4 Hydroxyglutamate2 oxoglutarate aminotransferase, EC 2.6.1.23
   2-Oxoglutarate + L erythro 4 Hydroxyglutamate → 4 Hydroxy 2 oxoglutarate + L-Glutamate  (cytosol)
   Genes: k141_6_284

27. L hydroxyproline reductase  NADP, EC 1.5.1.12, 1.5.1.2
   L 1 Pyrroline 3 hydroxy 5 carboxylate + 2 H+ + NADPH ⇌ Trans 4 Hydroxy L proline + NADP+  (cytosol)
   Genes: k141_39_16

28. Trans-4-Hydroxy-L-proline:NAD+ 5-oxidoreductase Arginine and proline metabolism EC:1.5.1.2, EC 1.5.1.12
   Trans 4 Hydroxy L proline + NAD+ ⇌ L 1 Pyrroline 3 hydroxy 5 carboxylate + 2 H+ + NADH  (cytosol)
   Genes: k141_39_16

29. L-1-pyrroline-3-hydroxy-5-carboxylate dehydrogenase, EC 1.2.1.88, 1.5.1.12
   L 1 Pyrroline 3 hydroxy 5 carboxylate + 2 H2O + NAD+ → L erythro 4 Hydroxyglutamate + H+ + NADH  (cytosol)

Subsystem: Arginine and proline metabolism